recon3d_qflux_pre190612 (kemplab/FBA-pipeline): CoA catabolism
Organism: Homo sapiens
6 reactions and 11 genes.

reaction | equation | compartment | EC | gene rule | PMID
Lysosomal Acid Phosphorylase (CoA) | H2O + CoA → Orthophosphate + Dephospho Coenzyme A | lysosome | 3.1.3.2 | (ACP6) or (ACP2) or (ACP5) or (ACP3) | -
Phosphatase (Pan4P) | H2O + Pantetheine 4-Phosphate → Orthophosphate + Pantetheine | cytosol | 3.1.3.- | - | -
(R)-Pantetheine Amidohydrolase | H2O + Pantetheine → (R)-Pantothenate + Cysteamine | cytosol | 3.5.1.92 | (VNN3P) and (VNN2) and (VNN1) | -
ATP:Pantothenate 4-Phosphotransferase | ATP + N-[(R)-Pantothenoyl]-L-Cysteinate ⇌ H+ + ADP + N-((R)-4-Phosphopantothenoyl)-L-Cysteine | cytosol | 2.7.1.33 | (PANK1) or (PANK4) or (PANK3) or (PANK2) | -
ATP:Pantothenate 4-Phosphotransferase | ATP + N-[(R)-Pantothenoyl]-L-Cysteinate ⇌ H+ + ADP + N-((R)-4-Phosphopantothenoyl)-L-Cysteine | mitochondrion | 2.7.1.33 | (PANK1) or (PANK4) or (PANK3) or (PANK2) | -
Lysosomal Acid Phosphorylase (CoA) | H2O + CoA → Orthophosphate + Dephospho Coenzyme A | extracellular space | - | - | -

Genes: ACP6, ACP2, ACP5, ACP3, VNN3P, VNN2, VNN1, PANK1, PANK4, PANK3, PANK2